Transport, extracellular in an organism or community that the file does not name
Subsystem of 644_or_mb1_mdr_rdr_dp_mb2_lib_bz_fix (JorgeAEP/JorgeEspejel_MasterThesis), a genome-scale metabolic model of an organism or community that the file does not name. It holds 31 reactions and 20 genes.
The model file names no subsystems; reactions are grouped by the subsystem or pathway that their identifiers have in BiGG, VMH, KEGG or MetaCyc, so a group may be only a fragment of its pathway.

- Acetoacetate [extracellular space] + H+ [extracellular space] -> Acetoacetate [cytosol] + H+ [cytosol]. Acetoacetate transport via proton symport, encoded by JMCDPC_00774. MetaNetX MNXR95207.
- Acetaldehyde [extracellular space] <-> Acetaldehyde [cytosol]. Acetaldehyde reversible transport, spontaneous (no gene). MetaNetX MNXR95212.
- N-Acetyl-L-glutamate [cytosol] <-> N-Acetyl-L-glutamate [extracellular space]. Transport of N-Acetyl-L-Glutamate, Diffusion, no gene assigned.
- N-Acetyl-D-mannosamine [extracellular space] + Phosphoenolpyruvate [cytosol] -> N-Acetyl-D-mannosamine 6-phosphate [cytosol] + Pyruvate [cytosol]. N-acetyl-D-mannosamine transport via PTS, encoded by JMCDPC_00772 and JMCDPC_00773. MetaNetX MNXR95275.
- N-Acetylneuraminate [extracellular space] + H+ [extracellular space] -> N-Acetylneuraminate [cytosol] + H+ [cytosol]. N-acetylneuraminate proton symport, encoded by JMCDPC_04852. Rhea 28987, 28988; MetaNetX MNXR95291.
- Acetate [extracellular space] + H+ [extracellular space] -> Acetate [cytosol] + H+ [cytosol]. Acetate reversible transport via proton symport, encoded by JMCDPC_00774. MetaNetX MNXR95429.
- D Arabinose [extracellular space] <-> D Arabinose [cytosol]. D arabinose reversible transport, no gene assigned. MetaNetX MNXR95912.
- Benzoate [extracellular space] <-> Benzoate [cytosol]. Benzoate transport (diffusion), spontaneous (no gene). Rhea 32811, 32812; MetaNetX MNXR96370.
- ATP [cytosol] + Deoxyribose [extracellular space] + H2O [cytosol] -> ADP [cytosol] + Deoxyribose [cytosol] + H+ [cytosol] + Phosphate [cytosol]. Deoxyribose transport via ABC system, encoded by JMCDPC_02043 and JMCDPC_04604 and JMCDPC_04606 and JMCDPC_04607. MetaNetX MNXR97782.
- H+ [extracellular space] + D-Lactate [extracellular space] -> H+ [cytosol] + D-Lactate [cytosol]. D lactate transport via proton symport, encoded by JMCDPC_00774. MetaNetX MNXR97838.
- Fe2+ [extracellular space] -> Fe2+ [cytosol]. Iron  II  transport, encoded by JMCDPC_01631 or JMCDPC_02100. Rhea 28486, 28487; MetaNetX MNXR99505.
- Formate [cytosol] -> Formate [extracellular space]. Formate transport via diffusion, encoded by JMCDPC_03394. Rhea 29679, 29680; MetaNetX MNXR99620.
- D-Fructose [extracellular space] + Phosphoenolpyruvate [cytosol] -> D-Fructose 6-phosphate [cytosol] + Pyruvate [cytosol]. Fructose transport via PEP:Pyr PTS (f6p generating), encoded by JMCDPC_00771 or (JMCDPC_00024 and JMCDPC_00771). MetaNetX MNXR99662.
- Fumarate [extracellular space] + 2 H+ [extracellular space] -> Fumarate [cytosol] + 2 H+ [cytosol]. Fumarate transport via proton symport (2 H), encoded by JMCDPC_04949. Rhea 29331, 29332; MetaNetX MNXR99711.
- Guanine [extracellular space] <-> Guanine [cytosol]. Guanine transport, encoded by JMCDPC_00968. MetaNetX MNXR100465.
- H2O [extracellular space] <-> H2O [cytosol]. H2O transport via diffusion, spontaneous (no gene). Rhea 29667, 29668; MetaNetX MNXR98641.
- H+ [extracellular space] + Lactose [extracellular space] -> H+ [cytosol] + Lactose [cytosol]. Lactose transport via proton symport, no gene assigned. Rhea 28867, 28868; MetaNetX MNXR101025.
- H+ [extracellular space] + L-Lactate [extracellular space] -> H+ [cytosol] + L-Lactate [cytosol]. L lactate reversible transport via proton symport, encoded by JMCDPC_00774. Rhea 29415, 29416; MetaNetX MNXR101277.
- H+ [extracellular space] + Maltose [extracellular space] -> H+ [cytosol] + Maltose [cytosol]. Maltose transport in via proton symport, encoded by JMCDPC_04852. MetaNetX MNXR101365.
- 2 H+ [extracellular space] + L-Malate [extracellular space] -> 2 H+ [cytosol] + L-Malate [cytosol]. Malate transport via proton symport (2 H), encoded by JMCDPC_04949. Rhea 29339, 29340; MetaNetX MNXR101370.
- H+ [extracellular space] + D-Mannose [extracellular space] -> H+ [cytosol] + D-Mannose [cytosol]. D mannose transport in via proton symport, encoded by JMCDPC_04852. MetaNetX MNXR101403.
- H+ [extracellular space] + Sodium [cytosol] -> H+ [cytosol] + Sodium [extracellular space]. Sodium proton antiporter  HNA is 11, encoded by JMCDPC_02768. Rhea 29419, 29420; MetaNetX MNXR101803.
- Ammonium [extracellular space] <-> Ammonium [cytosol]. Ammonia reversible transport, encoded by JMCDPC_03860. Rhea 28747, 28748; MetaNetX MNXR101950.
- H+ [extracellular space] + Phosphate [extracellular space] -> H+ [cytosol] + Phosphate [cytosol]. Phosphate reversible transport via symport, encoded by JMCDPC_04052. Rhea 29939, 29940; MetaNetX MNXR102872.
- H+ [extracellular space] + L-Proline [extracellular space] -> H+ [cytosol] + L-Proline [cytosol]. L proline reversible transport via proton symport, encoded by JMCDPC_04627. Rhea 28963, 28964; MetaNetX MNXR103211.
- H+ [extracellular space] + Pyruvate [extracellular space] -> H+ [cytosol] + Pyruvate [cytosol]. Pyruvate transport in via proton symport, encoded by JMCDPC_00774. MetaNetX MNXR103385.
- H+ [extracellular space] + Spermidine [cytosol] -> H+ [cytosol] + Spermidine [extracellular space]. Spermidine transport in via proton antiport, encoded by JMCDPC_00026. Rhea 28735, 28736; MetaNetX MNXR104497.
- L Sorbose [extracellular space] <-> L Sorbose [cytosol]. L sorbose reversible transport, no gene assigned. MetaNetX MNXR104533.
- H+ [extracellular space] + Sucrose [extracellular space] -> H+ [cytosol] + Sucrose [cytosol]. Sucrose transport in via proton symport, encoded by JMCDPC_04852. MetaNetX MNXR104640.
- Thymine [extracellular space] <-> Thymine [cytosol]. Thymine reversible transport via facilated diffusion, encoded by JMCDPC_00968. MetaNetX MNXR104853.
- Uracil [extracellular space] <-> Uracil [cytosol]. Uracil transport via facilated diffusion, encoded by JMCDPC_00968. Rhea 27318, 27319; MetaNetX MNXR105147.

Genes: JMCDPC_00774, JMCDPC_00772, JMCDPC_00773, JMCDPC_04852, JMCDPC_02043, JMCDPC_04604, JMCDPC_04606, JMCDPC_04607, JMCDPC_01631, JMCDPC_02100, JMCDPC_03394, JMCDPC_00771, JMCDPC_00024, JMCDPC_04949, JMCDPC_00968, JMCDPC_02768, JMCDPC_03860, JMCDPC_04052, JMCDPC_04627, JMCDPC_00026